1_base (AuReMe/MeneVal): fatty acid salvage
Organism: an organism or community that the file does not name
4 reactions and 9 genes.

1. decanoyl-CoA dehydrogenase
   decanoyl-CoA + an oxidized electron-transfer flavoprotein + H+ => (2E)-dec-2-enoyl-CoA + a reduced electron-transfer flavoprotein  (cytosol)
   Genes: c0371

2. Putative crotonase
   (2E)-dec-2-enoyl-CoA + H2O => (S)-3-hydroxydecanoyl-CoA  (cytosol)
   Genes: (c5301) or (c5023) or (c4793) or (c2886)

3. (S)-Hydroxydecanoyl-CoA:NAD+ oxidoreductase
   (S)-3-hydroxydecanoyl-CoA + NAD+ => 3-oxodecanoyl-CoA + NADH + H+  (cytosol)
   Genes: (c2886) or (c4793) or (c2467)

4. Probable 3-ketoacyl-CoA thiolase
   3-oxodecanoyl-CoA + coenzyme A => octanoyl-CoA + acetyl-CoA  (cytosol)
   Genes: (c2767) or (c4792) or (c2887) or (c2886) or (c4793)